Sulfur metabolism in Loigolactobacillus coryniformis
Subsystem of Lactobacillus_coryniformis_subsp_coryniformis_CECT_5711 (opencobra/cobratoolbox), a genome-scale metabolic model of Loigolactobacillus coryniformis. It holds 5 reactions and 10 genes.

1. Sulfate adenyltransferase, EC 2.7.7.4
   H2O + ATP + GTP + sulfate -> phosphate + Diphosphate + GDP + 5'-adenylyl sulfate(2-)  (cytosol)
   Genes: g.25201.CDS.985 and g.25201.CDS.590

2. AMP,sulfite:(FAD) oxidoreductase
   2 H+ + AMP + Sulfite + FAD <-> 5'-adenylyl sulfate(2-) + FADH2  (cytosol)
   Genes: g.25201.CDS.226 and g.25201.CDS.796

3. Thioredoxin reductase (EC 1.8.1.9)
   H+ + NADPH + Oxidized thioredoxin <-> NADP+ + Reduced thioredoxin  (cytosol)
   Genes: g.25201.CDS.1639 or g.25201.CDS.782 or g.25201.CDS.1373

4. Thiosulfate thiol sulfurtransferase
   thiosulfate(2-) + 2 Reduced glutathione <-> Hydrogen sulfide + Sulfite + Oxidized glutathione  (cytosol)
   Genes: g.25201.CDS.2052 or g.25201.CDS.215

5. Sulfite reductase (ferredoxin)
   3 H2O + Hydrogen sulfide + 3 Oxidized ferredoxin <-> 2 H+ + Sulfite + 3 Reduced ferredoxin  (cytosol)
   Genes: g.25201.CDS.989